Pentose phosphate pathway in an organism or community that the file does not name
Subsystem of MEint11576 (celawson87/reverseEcology), a genome-scale metabolic model of an organism or community that the file does not name. It holds 8 reactions and 8 genes.
The model file names no subsystems; reactions are grouped by the subsystem or pathway that their identifiers have in BiGG, VMH, KEGG or MetaCyc, so a group may be only a fragment of its pathway.

1. ATP:D-ribose 5-phosphotransferase, EC 2.7.1.15
   ATP + D-Ribose <=> ADP + ribose-5-phosphate  (cytosol)
   Genes: MEint11576_CDS_1809 or MEint11576_CDS_2061

2. Sedoheptulose-7-phosphate:D-glyceraldehyde-3-phosphate, EC 2.2.1.1
   Glyceraldehyde3-phosphate + Sedoheptulose7-phosphate <=> ribose-5-phosphate + D-Xylulose5-phosphate  (cytosol)
   Genes: MEint11576_CDS_1368

3. ATP:D-ribose-5-phosphate pyrophosphotransferase, EC 2.7.6.1
   ATP + ribose-5-phosphate <=> AMP + PRPP  (cytosol)
   Genes: MEint11576_CDS_1871

4. D-Ribose-5-phosphate ketol-isomerase, EC 5.3.1.6
   ribose-5-phosphate <=> D-Ribulose5-phosphate  (cytosol)
   Genes: MEint11576_CDS_1451

5. D-Glucono-1,5-lactone lactonohydrolase, EC 3.1.1.17
   H2O + Gluconolactone => H+ + GLCN  (cytosol)
   Genes: MEint11576_CDS_2063

6. Deoxyribokinase, EC 2.7.1.15
   ADP + deoxyribose-5-phosphate <=> ATP + Thyminose  (cytosol)
   Genes: MEint11576_CDS_1809 or MEint11576_CDS_2061

7. 2-Deoxy-D-ribose-5-phosphate acetaldehyde-lyase, EC 4.1.2.4
   deoxyribose-5-phosphate <=> Acetaldehyde + Glyceraldehyde3-phosphate  (cytosol)
   Genes: MEint11576_CDS_2454

8. Sedoheptulose-7-phosphate:D-glyceraldehyde-3-phosphate, EC 2.2.1.2
   Glyceraldehyde3-phosphate + Sedoheptulose7-phosphate <=> D-fructose-6-phosphate + D-Erythrose4-phosphate  (cytosol)
   Genes: MEint11576_CDS_1999